One subsystem of 100134.0 (lanl/friendlyNets), a genome-scale metabolic model of Anaerocolumna xylanovorans: 11 reactions and 9 genes.
The model file names no subsystems; reactions are grouped by the subsystem or pathway that their identifiers have in BiGG, VMH, KEGG or MetaCyc, so a group may be only a fragment of its pathway.

reaction | equation | compartment | EC | gene rule | PMID
1-Deoxy-D-xylulose-5-phosphate isomeroreductase | 2-C-methyl-D-erythritol4-phosphate + NADP <=> 1-deoxy-D-xylulose5-phosphate + NADPH + H+ | cytosol | 1.1.1.267 | SHO50267.1 | -
CTP: 2-C-Methyl-D-erythritol 4-phosphate cytidylyltransferase | CTP + 2-C-methyl-D-erythritol4-phosphate => PPi + 4--cytidine5-diphospho-2-C-methyl-D-erythritol | cytosol | 2.7.7.60 | SHO49601.1 | -
ATP:4-(Cytidine 5'-diphospho)-2-C-methyl-D-erythritol 2-phosphotransferase | 4--cytidine5-diphospho-2-C-methyl-D-erythritol + ATP => ADP + H+ + 2-phospho-4--cytidine5-diphospho-2-C-methyl-D-erythritol | cytosol | 2.7.1.148 | SHO52958.1 | -
2-Phospho-4-(cytidine 5'-diphospho)-2-C-methyl-D-erythritol CMP-lyase (cyclizing) | 2-phospho-4--cytidine5-diphospho-2-C-methyl-D-erythritol <=> 2-C-methyl-D-erythritol2-4-cyclodiphosphate + CMP | cytosol | 4.6.1.12 | SHO47216.1 | -
(E)-4-hydroxy-3-methylbut-2-en-1-yl-diphosphate:oxidized ferredoxinoxidoreductase (hydrating) | 2 H+ + 2-C-methyl-D-erythritol2-4-cyclodiphosphate + 2 Reducedferredoxin => H2O + 1-Hydroxy-2-methyl-2-butenyl 4-diphosphate + 2 Oxidizedferredoxin | cytosol | 1.17.7.1 | - | -
1-hydroxy-2-methyl-2-(E)-butenyl 4-diphosphate reductase (dmpp) | 1-Hydroxy-2-methyl-2-butenyl 4-diphosphate + NADH + H+ => DMAPP + H2O + NAD | cytosol | 1.17.1.2 | SHO46096.1 | -
Dimethylallyl-diphosphate:isopentenyl-diphosphate | Isopentenyldiphosphate + DMAPP => PPi + H+ + Geranyldiphosphate | cytosol | 2.5.1.1 | - | -
Geranyl-diphosphate:isopentenyl-diphosphate geranyltrans-transferase | Geranyldiphosphate + Isopentenyldiphosphate => PPi + H+ + Farnesyldiphosphate | cytosol | 2.5.1.10 | SHO52549.1 | -
(2E,6E)-farnesyl-diphosphate:isopentenyl-diphosphate farnesyltranstransferase (adding 4 isopentenyl units) | 4 Isopentenyldiphosphate + Farnesyldiphosphate => 4 PPi + 4 H+ + all-trans-Heptaprenyl diphosphate | cytosol | 2.5.1.30 | SHO49427.1 or SHO49441.1 or SHO49437.1 | -
isopentenyl-diphosphate:NAD(P)+ oxidoreductase | NADPH + H+ + 1-Hydroxy-2-methyl-2-butenyl 4-diphosphate => H2O + NADP + Isopentenyldiphosphate | cytosol | 1.17.1.2 | SHO46096.1 | -
(2E,6E)-farnesyl-diphosphate:isopentenyl-diphosphate cistransferase (adding 8 isopentenyl units) | 7 Isopentenyldiphosphate + trans,trans,cis-Geranylgeranyl diphosphate => 7 PPi + 7 H+ + Bactoprenyl diphosphate | cytosol | 2.5.1.31 | - | -

Subsystem: Terpenoid backbone biosynthesis